Exchange/demand reaction in Escherichia coli DEC13C
Subsystem of AGORA2 Escherichia coli DEC13C, a genome-scale metabolic model of Escherichia coli DEC13C, version 2.01. It holds 583 reactions and 114 genes.

reaction | equation | compartment | EC | gene rule | PMID
Demand for ATP, Cytosolic | ATP + H2O => ADP + H+ + phosphate | cytosol | - | - | -
DNA replication | => DNA replication | cytosol | - | (BC76_RS07280 or WP_000918849.1 or WP_000761762.1) and unknown gene and (WP_000072067.1 or BC76_RS03940) and (WP_001281242.1 or BC76_RS11445) and BC76_RS03385 and BC76_RS22975 and unknown genes and BC76_RS18055 and unknown gene and BC76_RS02565 and unknown gene and BC76_RS20880 and (WP_000290789.1 or WP_000126666.1 or BC76_RS01875 or BC76_RS24330 or WP_071779708.1 or BC76_RS27605) and BC76_RS07490 and unknown genes and BC76_RS10675 and BC76_RS07455 and unknown gene and (BC76_RS03925 or WP_000059111.1) and BC76_RS03930 | -
Protein biosynthesis | => Protein biosynthesis | cytosol | - | BC76_RS04645 and BC76_RS12270 and BC76_RS06215 and BC76_RS21360 and BC76_RS09340 and BC76_RS07285 and BC76_RS14305 and BC76_RS02285 and BC76_RS05895 and BC76_RS05815 and BC76_RS05865 and BC76_RS15100 and (BC76_RS0127115 or BC76_RS22475) and BC76_RS14320 and BC76_RS05870 and unknown gene and BC76_RS05745 and unknown gene and BC76_RS05800 and (BC76_RS08390 or BC76_RS01540 or BC76_RS01545) and BC76_RS05835 and BC76_RS05885 and BC76_RS06505 and BC76_RS05820 and BC76_RS13500 and BC76_RS06220 and BC76_RS03920 and BC76_RS18865 and BC76_RS14315 and BC76_RS05810 and BC76_RS02290 and BC76_RS04255 and BC76_RS00930 and BC76_RS23735 and unknown gene and BC76_RS0124660 and BC76_RS05840 and BC76_RS05540 and BC76_RS14310 and (BC76_RS05935 or WP_000004432.1) and BC76_RS05775 and BC76_RS05805 and BC76_RS20870 and BC76_RS02280 and BC76_RS06400 and BC76_RS18095 and BC76_RS05890 and BC76_RS10205 and BC76_RS05830 and BC76_RS06405 and BC76_RS09635 and BC76_RS05860 and BC76_RS23050 and BC76_RS05780 and BC76_RS13550 and unknown gene and BC76_RS10720 and BC76_RS00660 and BC76_RS09620 and BC76_RS05740 and BC76_RS05785 and BC76_RS00920 and BC76_RS00925 and unknown gene and BC76_RS14325 and BC76_RS05825 and BC76_RS19380 and BC76_RS05905 and BC76_RS05850 and BC76_RS05795 and BC76_RS04260 and BC76_RS05855 and BC76_RS05845 and BC76_RS0126850 and (BC76_RS05880 or BC76_RS22480) and BC76_RS04650 and BC76_RS22955 | -
RNA transcription | => RNA transcription | cytosol | - | BC76_RS05900 and unknown gene and BC76_RS02260 and unknown gene and BC76_RS02255 and (WP_001031057.1 or BC76_RS06485) and (WP_000239730.1 or BC76_RS03915) and BC76_RS09950 and unknown gene and BC76_RS07330 and BC76_RS11005 and BC76_RS09630 and (WP_000437371.1 or BC76_RS07275) | -
Boundary reactions, cytosol, leaves the system: 4-Hydroxy-benzyl alcohol; 5-deoxyribose; 5-Methylthio-D-ribose; S-Adenosyl-4-methylthio-2-oxobutanoate; glycolaldehyde; Hydroquinone; Sodium; Biotin; 5-Deoxyadenosine; glycine betaine; KDO(2)-lipid IV(A) with laurate; [ThiS protein].
Boundary reactions, cytosol, both ways: 4,5-dihydroxy-2,3-pentanedione; Produced biomass; 5,6-Dimethylbenzimidazole; Sulfur; Thiocarboxy-[ThiS protein].
Boundary reactions, extracellular space, both ways: 1,5-Diaminopentane; 1-hydroxy S-ibuprofen; 1-hydroxy S-ibuprofen-glucuronide; 1-OH-midazolam-glucuronide; 1-OH-midazolam; 2-Dehydro-3-deoxy-D-gluconate; 2-Demethylmenaquinone 8; 2-hydroxy-atorvastatin-acid / ortho-hydroxy-atorvastatin acid; 2-hydroxy-atorvastatin-acyl-glucuronide; 2-hydroxy-atorvastatin-lactone / ortho-hydroxy-atorvastatin lactone; 2-hydroxy-atorvastatin-lactone-glucuronide; 2-hydroxy-S-ibuprofen; 2-hydroxy S-ibuprofen-glucuronide; 2-Oxobutanoate; 2-Hydroxycarbamazepine; 2-Hydroxy Carbamazepine Glucuronide; 2-Hydroxymetronidazole; 2-Hydroxymetronidazole Glucuronide; (3,4-dihydroxyphenyl)acetate; L-dopa; 3-hydroxy S-ibuprofen; 3-hydroxy S-ibuprofen-glucuronide; 3-Hydroxyphenylacetate; 3-methoxy-acetaminophen; 3-Hydroxycarbamazepine; 3-Hydroxy Carbamazepine Glucuronide; 3-Hydroxydesloratadine; 3-Hydroxydesloratadine Glucuronide; 3-Hydroxy N-Desethylamiodarone (3-Hydroxy_MDEA) (M8); 3-Hydroxy N-Desethylamiodarone Glucuronide (3-Hydroxy_MDEA_Glc) (M15); 3-Hydroxymorphinan; 3-Hydroxymorphinan O-Glucuronide; 4-Aminobutanoate; 4-Aminobenzoate; 4-Dehydroxytempol; 4-Dehydroxytempol 1-O-Glucuronide; 4-OH-midazolam-glucuronide; (4-hydroxyphenyl)acetaldehyde; 4-Hydroxydiclofenac; 4-Hydroxydiclofenac Glucuronide; 4-Hydroxybenzyl Ketoprofen; 4-Hydroxybenzyl Ketoprofen Glucuronide; 4-Hydroxy Levamisole (M1); 4-Hydroxy Levamisole Glucuronide; 4-Hydroxymethamphetamine; 4-Hydroxymethamphetamine Glucuronide; 4-Hydroxypropanolol; 4-Hydroxypropranolol Glucuronide; 4-Hydroxytriazolam; 4-Hydroxy Triazolam Glucuronide; 4-Hydroxyvoriconazole; 4-Hydroxyvoriconazole Glucuronide; 4-OH-midazolam; 5-Aminosalicylic Acid (Mesalamine); 5-Fluorouracil; 5-Methyltetrahydrofolate; 5-Hydroxy-Sulfapyridine; 5-Hydroxy-Sulfapyridine-O-Glucuronide; 5-hydroxy-fluvastatin; 5-hydroxy-fluvastatin-glucuronide; 6-beta-OH-gliclazide; 6-beta-OH-gliclazide-glucuronide; 6-hydroxy-fluvastatin; 6-hydroxy-fluvastatin-glucuronide; 7-Aminoclonazepam; 7-beta-OH-gliclazide; 7-beta-OH-gliclazide-glucuronide; 7-Dehydrochenodeoxycholate; 3alpha,12alpha-Dihydroxy-7-oxo-5beta-cholanate; 7-hydroxy-Efavirenz; 7-hydroxy-Efavirenz Glucuronide; 8,14-Dihydroxyefavirenz; 8,14-Dihydroxyefavirenz Glucuronide; 8-hydroxy-Efavirenz; 8-hydroxy-Efavirenz Glucuronide; chenodeoxycholate; L-cysteate(1-); N-Hydroxylated Phenacetin; N-Hydroxylated Phenacetin Glucuronide; R-6-Hydroxywarfarin; R-6-Hydroxywarfarin Glucuronate; R-7-Hydroxywarfarin; R-7-Hydroxy Warfarin Glucuronate; R-8-Hydroxywarfarin; R-8-Hydroxywarfarin Glucuronate; S-4-Hydroxywarfarin; S-4-Hydroxywarfarin Glucuronate; S-6-Hydroxywarfarin; S-6-Hydroxywarfarin Glucuronate; Acetate; N-Acetyl-5-Aminosalicylic Acid; Acetyl 4-Aminobenzoylglycine; Acetyl 4-Aminobenzoylglycine Glucuronide; Acetoacetate; Acetaldehyde; N-acetyl-D-glucosamine; N-Acetylisoniazid; acetaminophen/ paracetamol; Acetaminophen Glucuronide; Acetaminophen glucuronide; Adenosine; Adenosylcobalamin; 2-Oxoglutarate; D-alanine; L-alanine; L-alanyl-L-aspartate; L-alanyl-L-glutamine; L-alanyl-L-glutamate; L-alanylglycine; L-alanyl-L-histidine; L-alanyl-L-leucine; L-alanyl-L-threonine; Allantoin; 4-Hydroxyalprazolam; 4-Hydroxyalprazolam Glucuronide; Alpha-Hydroxyalprazolam; Alpha-Hydroxyalprazolam Glucuronide; Desmethylalfentanil (AM14); Desmethylalfentanil Glucuronide (AM14 Glucuronide); AM1c (cyclosporine); AM1c-glucuronide (cyclosporine); N-(4-Hydroxyphenyl)Propanamide (AM5); N-(4-Hydroxyphenyl)Propanamide Glucuronide (AM5 Glucuronide); Desmethylnoralfentanil (AM6); Desmethylnoralfentanil Glucuronide (AM6 Glucuronide); Amiodarone; Carboxylamiodarone (M12); Carboxylamiodarone Glucuronide (M19); Amiodarone Glucuronide (M16); 4-Aminobenzoylglycine; 4-Aminobenzoylglycine Glucuronide; Oxidation Product Of M3 M6; Amantadine M6 Glucuronide; 7-Amino Nitrozepam; L-arabinose; Arbutin; L-arginine; L-asparagine; arsenite; arsenate; L-aspartate; atorvastatin-acid; atorvastatin-acyl-glucuronide / G2; atorvastatin-ether-glucuronide -G1; atorvastatin-lactone; atorvastatin-lactone-ether-glucuronide / G3; (Bis-(P-Hydroxyphenyl)-Pyridyl-2-Methane; Bis-(P-Hydroxy-Phenyl)-Pyridyl-2-Methane Glucuronide; BILR 355; BILR M10.
Boundary reactions, extracellular space, both ways: BILR M12; BILR M14; BILR M15; BILR M16; BILR M7; Bosentan; Bosentan Glucuronide; Biotin; Butyrate; butanesulfonate; benzoate; Benzoic Acid Glucuronide; Benzamide; calcium(2+); S-carboxy ibuprofen; S-carboxy ibuprofen glucuronide; Cob(I)alamin; Cob(II)alamin; Carbamazepine; Carbamazepine Glucuronide; Cadmium; CD6168; CD6168 Glucuronide; cellobiose; L-cysteinylglycine; Chloramphenicol; Chloramphenicol 3-Glucuronide; Choline; Cholate; Citrate; Chloride; Celecoxib; Carboxycelecoxib; Carboxycelecoxib Glucuronide; Celecoxib Glucuronide; Clopidogrel Carboxylic Acid; Clopidogrel Acyl-Beta-D-Glucuronide; Carbon dioxide; Co2+; L-Carnitine; cerivastatin-M1; cerivastatin-M23; cytosine; crotonobetaine; Cu2+; cerivastatin-M1-glucuronide; cerivastatin-M23-glucuronide; Cyanate; Cytidine; Clonazepam; Deaminated Amiodarone (M5); Deaminated Amiodarone Glucuronide (M14); 2-deoxyadenosine; Diclofenac; Diclofenac Acyl Glucuronide; deoxycholic acid; Deoxycytidine; Di-N-Desethylamiodarone (DDEA); Di-N-Desethylamiodarone Glucuronide Conjugate (DDEA_Glc); Desmethylastemizole; Desmethylastemozole Glucuronide; Gemcitabine; 2,2-Difluorodeoxyuridine; glycochenodeoxycholate; Deoxyguanosine; 2,3-dihydroxicinnamic acid; 3-(2,3-Dihydroxyphenyl)propanoate; Digoxin; Digoxin 16-Glucuronide; Deoxyinosine; Deleobuvir; Deleobuvir Glucuronide; Dimethylamine; Dimethyl sulfide; Dimethyl sulfoxide; 5-O-Desmethyl Donepezil; 6-O-Desmethyldonepezil; Donepezil Metabolite M11; Donepezil Metabolite M12; Donepezil Metabolite M13; Donepezil Metabolite M14; Donepezil Metabolite M9; Etravarine Dihydroxylated (M4, M5, M6); Etravarine Dihydroxylated Glucuronide; Dihydroxyvoriconazole; Dihydroxyvoriconazole Glucuronide; Dopamine; 2-deoxy-D-ribose; Deoxyuridine; Dextrorphan; Dextrorphan O-Glucuronide; Efavirenz; Efavirenz Glucuronide; Eltrombopag; Eltrombopag Glucuronide (M2); Eltrombopag M3 (Glucuronide Conjugate); Eltrombopag M4 (Glucuronide Conjugate); Estradiol c; 17beta-estradiol 3-glucosiduronic acid; Estriol c; 16-Glucuronide-estriol; Estrone cytosol; estrone 3-glucosiduronic acid; Ethanolamine; ethanesulfonate; Ethanol; Ezetimibe; Ezetimibe Glucuronide; formaldehyde; 5-Fluorocytosine; Fe2+; Fe3+; Ferrichrome; Folate; Formate; D-Fructose; D-Fructuronate; L-Fucose 1-phosphate; Fumarate; fluvastatin; fluvstatin-glucuronide; des-isopropyl-dihydro-fluvastatin-tetranor; des-isopropyl-dihydro-fluvastatin-tetranor-glucuronide; D-Glucose 6-phosphate; D-Galactose; D-Galactarate; D-Galactonate; galactitol; D-Galacturonate; D-Glucosamine; gamma-butyrobetaine; glycocholate; glucuronide-conjugate of 3-methoxy-acetaminophen; D-glucose; D-gluconate; D-glucarate(2-); D-glucuronate; L-glutamine; Galantamine; Galantamine Glucuronide; L-glutamate; Glycine; Glycyl-L-asparagine; Glycyl-L-aspartate; glycine betaine; Glycerol; Glycerol 3-phosphate; glycolate; Gly-Cys; Glycyl-L-glutamine.
Boundary reactions, extracellular space, both ways: Glycyl-L-glutamate; Glycylleucine; Glycyl-L-methionine; Glycylphenylalanine; Glycylproline; Glycyl-L-tyrosine; Gemfibrozil; Gemfibrozil 1-O-Beta-Glucuronide; Gemfibrozil M1 (4-Ring Hydroxylated Metabolite); Gemfibrozil M2 (Benzyl Alcohol Metabolite); Gemfibrozil M3 (Benzoic Acid Metabolite); M3 Glucuronide; M2 Glucuronide; M1 Glucuronide; Guanosine; glucuronide-thiomethyl-acetaminophen conjugate; proton; Hydrogen; Water; Hexadecanoate (n-C16:0); hexanesulfonate; Hg2+; L-histidine; Hesperetin; Hesperetin 3,7-Diglucuronide; Hesperetin 3-O-Glucuronide (Aglycone Of Hesperidin); Hesperetin 3-O-Sulfate; Hesperetin 3-O-Glucuronide 7-Sulfate; Hesperetin 7-O-Glucuronide (Aglycone Of Hesperidin); Hesperetin 7-O-Sulfate; Hesperetin 7-O-Glucuronide 3-Sulfate; Hypoxanthine; ibuprofen-S; ibuprofen acyl glucuronide; L-Idonate; L-isoleucine; Indomethacin; Indomethacin Glucuronide; indole-3-acetate; Indole; Inosine; Indinavir; Indanyl Glucuronide M1; Isethionic acid; Isoniazid; Isosorbide 5-Mononitrate; Isosorbide 5-Mononitrate 2-Beta-D-Glucuronide; potassium; Ketoprofen (2-(3-Benzoylphenyl)Propionic Acid); Ketoprofen Glucuronide; D-lactate; L-lactate; Lactulose; Lactose; L-leucine; Losartan-E3174/ losartan-M6; Losartan; Losartan-N1-glucuronide; Losartan-M4 (glucuronide derivative); Losartan-N2-glucuronide / Losartan-M7; L-lysine; L-malate; Maltose; Maltohexaose; maltotriose; D-Mannose; D-Mannose 6-phosphate; mannotriose (beta-1,4); Midazolam; Midazolam Glucuronide; Midazolam-Glucuronide; Melibiose; methanol; D-Methionine; L-methionine; L-methionyl-L-alanine; L-methionine-R-sulfoxide; L-Methionine Sulfoxide; magnesium; Misonidazole; Misonidazole Glucuronide; Mn2+; D-Mannitol; 3-(n-Morpholino)Propanesulfonic Acid; Menaquinone 7; Menaquinone 8; Morphine; Morphine 3-Glucuronide; Morphine 6-Glucuronide; methanesulfonate; Metronidazole; Metronidazole Beta-D-Glucuronide; Sodium; Nicotinate; Nicotinamide; Nitrosochloramphenicol; Ammonium; NMN; Nitrite; Nitrate; Nisoldipine (M5); Nisoldipine (M5) Glucuronide; Norverapamil; Norverapamil Glucuronide; Nitrazepam, Benzalin, Neozepam; O2; octadecanoate (n-C18:0); O-Desmethylepigalantamine; O-Desmethylepigalantamine Glucuronide; O-Desmethylgalantamine; O-Desmethylgalantamine Glucuronide; Etravarine Monohydroxylated (M1, M2, M3); Etravarine Monohydroxylated Glucuronide (M7); P-Hydroxyphenobarbital; Phenobarbital O-Glucuronide; Ornithine; oxalate(2-); phenylacetate; Lead; p-Cresol; L-phenylalanine; Protoheme; p-hydroxyphenylpropionic acid; 3-(3-Hydroxyphenyl)Propionate Glucuronide; Phenacetin Glucuronide; hydrogenphosphate; Pimelate; (R)-Pantothenate; Propionate; Diphosphate; Phenylpropanoate; L-proline; Probenecid; Probenecid Acyl Beta-D-Glucuronide; Prontosil; Prontosil Glucuronide; Propranolol; Propranolol Glucuronide; Paroxetine Mi; Paroxetine Mii; Paroxetine Mii Glucuronide; Paroxetine Mi Glucuronide; Putrescine; pitavastatin; pitavastatin-glucuronide; pravastatin; pravastatin glucuronide; Pyridoxamine; Pyridoxal; Pyridoxine.
Boundary reactions, extracellular space, both ways: R406; Lactam N-Glucuronide Of R406; R529; Glucuronide R529; R788 (Fostamatinib); Regorafenib; regorafenib-N-ß-glucuronide; Repaglinide; Repaglinide Acyl-Beta-D-Glucuronide; D-ribose; Riboflavin; SKF 104557 (N-Despropyl Ropinirole); SKF 104557 Carbamyl Glucuronide; SKF 96990; SKF 96990 Glucuronide; Hydroxy Ropinirole; SKF 89124 Glucuronide; rosuvastatin; rosuvastatin-glucuronide; Salicin; Sb-611855 (Intermediate Of M3); Sb_Y (Intermediate Of M4); D-glucitol; SCH 488128; SCH 57871; SCH 57871 Glucuronide; selenate; selenite; D-serine; L-serine; Nw 1689 (N-Dealkylated Safinamide); Nw 1689 Acyl Glucuronide; Sulfathiazole; Sulfathiazole Glucuronide; Siroheme; simvastatin-acyl-glucuronide; 2-Sulfamoylacetylphenol; 2-Sulfamoylacetylphenol Glucuronide; simvastatin dihydroxy acid form; SN-38; SN38 glucuronide; sulfate; Spermidine; Sulfinpyrazone; Sulfinpyrazone Glucuronide; Sulfinpyrazone Sulfone; Sulfinpyrazone Sulfone Glucuronide; Sitagliptin; Sitagliptin M3 (Ether Glucuronide Conjugate Of A Hydroxylated Derivative); Sitagliptin M4 (N-Carbomyl Glucuronide Conjugate); Stachyose; Succinate; Sucrose; sulfoacetate; D-Tagaturonate; N-(2-Methyl-3-Chlorophenyl)-Anthranilic Acid; Taurine; taurocholate; taurochenodeoxycholate; Taurodeoxycholic acid; Troglitazone; Troglitazone Glucuronide; 5,6,7,8-Tetrahydrofolate; Thiamin; L-threonine; thiomethyl-sulphoxide-conjugate-acetaminophen; Thymidine; Tolfenamic Acid; Tolfenamic Acid 1A; Tolfenamic Acid 1B; Tolfenamic Acid 1X; Tolfenamic Acid 2; Tolfenamic Acid 2A; Tolfenamic Acid 3; Tolfenamic Acid 4; N-(2-Hydroxymethyl-3-Chlorophenyl)-Anthranilic Acid; N-(2-Hydroxymethyl-3-Chloro-4-Hydroxyphenyl)-Anthranilic Acid; N-(2-Formyl-3-Chlorophenyl) Anthranilic Acid; N-(2-Methyl-3- Chloro-4-Hydroxyphenyl)-Anthranilic Acid; Tolfenamic Acid M4A; N-(2-Methyl-3-Chloro-5-Hydroxyphenyl)-Anthranilic Acid; Tolfenamic Acid M5A; Tolfenamic Acid M5B; N-(2-Carboxy-3-Chlorophenyl)-Anthranilic Acid; N-(2-Methyl-3-Chloro-4-Metoxyphenyl)-Anthranilic Acid; Telmisartan; Telmisartan Glucuronide; trimethylamine; thiomethyl-conjugate-acetaminophen; Trimethylamine N-oxide; Tolcapone; Tolcapone N-Acetyl Amino Metabolite; Tolcapone N-Acetyl Amino Glucuronide; Tolcapone Amine Derivative; Tolcapone Amine Glucuronide; Tolcapone 3-Beta-D-Glucuronide; Tempol 1-O-Glucuronide And 4-O-Glucoside; Tempol 4-O-Glucoside; Tempol 4-O-Glucuronide; Tempol Hydroxylamine; Trehalose; L-tryptophan; thiomethyl-sulphoxide-acetaminophen-glucuronide; thiosulfate(2-); tetradecanoate (n-C14:0); L-tyrosine; uracil; Uridine; L-valine; Xanthine; aldehydo-D-xylose; Zinc.

Genes: BC76_RS07280, WP_000918849.1, WP_000761762.1, WP_000072067.1, BC76_RS03940, WP_001281242.1, BC76_RS11445, BC76_RS03385, BC76_RS22975, BC76_RS18055, BC76_RS02565, BC76_RS20880, WP_000290789.1, WP_000126666.1, BC76_RS01875, BC76_RS24330, WP_071779708.1, BC76_RS27605, BC76_RS07490, BC76_RS10675, BC76_RS07455, BC76_RS03925, WP_000059111.1, BC76_RS03930, BC76_RS04645, BC76_RS12270, BC76_RS06215, BC76_RS21360, BC76_RS09340, BC76_RS07285, BC76_RS14305, BC76_RS02285, BC76_RS05895, BC76_RS05815, BC76_RS05865, BC76_RS15100, BC76_RS0127115, BC76_RS22475, BC76_RS14320, BC76_RS05870, BC76_RS05745, BC76_RS05800, BC76_RS08390, BC76_RS01540, BC76_RS01545, BC76_RS05835, BC76_RS05885, BC76_RS06505, BC76_RS05820, BC76_RS13500, BC76_RS06220, BC76_RS03920, BC76_RS18865, BC76_RS14315, BC76_RS05810, BC76_RS02290, BC76_RS04255, BC76_RS00930, BC76_RS23735, BC76_RS0124660, BC76_RS05840, BC76_RS05540, BC76_RS14310, BC76_RS05935, WP_000004432.1, BC76_RS05775, BC76_RS05805, BC76_RS20870, BC76_RS02280, BC76_RS06400, BC76_RS18095, BC76_RS05890, BC76_RS10205, BC76_RS05830, BC76_RS06405, BC76_RS09635, BC76_RS05860, BC76_RS23050, BC76_RS05780, BC76_RS13550, BC76_RS10720, BC76_RS00660, BC76_RS09620, BC76_RS05740, BC76_RS05785, BC76_RS00920, BC76_RS00925, BC76_RS14325, BC76_RS05825, BC76_RS19380, BC76_RS05905, BC76_RS05850, BC76_RS05795, BC76_RS04260, BC76_RS05855, BC76_RS05845, BC76_RS0126850, BC76_RS05880, BC76_RS22480, BC76_RS04650, BC76_RS22955, BC76_RS05900, BC76_RS02260, BC76_RS02255, WP_001031057.1, BC76_RS06485, WP_000239730.1, BC76_RS03915, BC76_RS09950, BC76_RS07330, BC76_RS11005, BC76_RS09630, WP_000437371.1, BC76_RS07275